Glycolysis / Gluconeogenesis in an organism or community that the file does not name
Subsystem of target_model_Cluster14_nrps (kaist-sbml/gem), a genome-scale metabolic model of an organism or community that the file does not name. It holds 7 reactions and 5 genes.

- Protein N(pi)-phospho-L-histidine + hydroquinone O-beta-D-glucopyranoside <-> arbutin 6-phosphate + a [protein]-L-histidine in the cytoplasm. protein-N(pi)-phosphohistidine:arbutin 6-phosphotransferase, encoded by XNR_RS01520 and XNR_RS11840.
- Protein N(pi)-phospho-L-histidine + salicin <-> a [protein]-L-histidine + Salicin 6-phosphate in the cytoplasm. protein-N(pi)-phosphohistidine:salicin 6-phosphotransferase, encoded by XNR_RS01520 and XNR_RS11840.
- Protein N(pi)-phospho-L-histidine + D-Glucose <-> a [protein]-L-histidine + alpha-D-glucose 6-phosphate(2-) in the cytoplasm. protein-N(pi)-phosphohistidine:D-glucose 6-phosphotransferase, encoded by XNR_RS01520 and XNR_RS11840.
- alpha-D-glucose 6-phosphate(2-) <-> beta-D-glucose 6-phosphate(2-) in the cytoplasm. alpha-D-Glucose 6-phosphate ketol-isomerase, encoded by XNR_RS09470.
- beta-D-fructofuranose 6-phosphate(2-) <-> beta-D-glucose 6-phosphate(2-) in the cytoplasm. beta-D-Glucose 6-phosphate ketol-isomerase, encoded by XNR_RS09470.
- beta-D-fructofuranose 6-phosphate(2-) <-> alpha-D-glucose 6-phosphate(2-) in the cytoplasm. alpha-D-Glucose 6-phosphate ketol-isomerase, encoded by XNR_RS09470.
- beta-D-glucose <-> alpha-D-glucose in the cytoplasm. D-glucose 1-epimerase, encoded by XNR_RS08315 or XNR_RS15850.